Organism: Saccharomyces cerevisiae S288C
Source: YMDB

Reactions of these enzymes among the pathway's metabolites:
1. PA(12:0/14:1(9Z)) + Hydrogen Ion + Cytidine triphosphate => Pyrophosphate + CDP-DG(12:0/14:1(9Z)); enzyme: Phosphatidate cytidylyltransferase (CDS1), Phosphatidate cytidylyltransferase, mitochondrial (TAM41)
2. CDP-DG(12:0/14:1(9Z)) + Glycerol 3-phosphate => PGP(16:0/16:0) + Hydrogen Ion + Cytidine monophosphate; enzyme: CDP-diacylglycerol--glycerol-3-phosphate 3-phosphatidyltransferase (PGS1)
3. PGP(16:0/16:0) + water => phosphate + PG(16:0/16:0); enzyme: Phosphatidylglycerophosphatase GEP4, mitochondrial (GEP4)
4. PG(16:0/16:0) + CDP-DG(16:0/20:0) => Cytidine monophosphate + Hydrogen Ion + CL(12:0/14:1(9Z)/16:0/20:0); enzyme: Cardiolipin synthase (CRD1)
5. CL(12:0/14:1(9Z)/16:0/20:0) => 1-MLCL(0:0/12:0/14:1(9Z)/16:0); enzyme: Cld1p (N1P9W4)
6. 2-MLCL(12:0/14:1(9Z)/16:0/0:0) => CL(12:0/14:1(9Z)/16:0/20:0); enzyme: Taz1p (N1NWI7)

Proteins:
Probable 1-acyl-sn-glycerol-3-phosphate acyltransferase (SLC1, YDL052C, P33333); Glycerol-3-phosphate O-acyltransferase 1 (GPT1, YBL011W, P32784); Glycerol-3-phosphate O-acyltransferase 2 (GPT2, YKR067W, P36148); Lysophospholipid acyltransferase (ALE1, YOR175C, Q08548); CDP-diacylglycerol--glycerol-3-phosphate 3-phosphatidyltransferase (PGS1, YCL004W, P25578); Phosphatidate cytidylyltransferase (CDS1, YBR029C, P38221); Cardiolipin synthase (CRD1, YDL142C, Q07560); Lipase 5 (TGL5, YOR081C, Q12043); Lipase 4 (TGL4, YKR089C, P36165); Phosphatidylglycerophosphatase GEP4, mitochondrial (GEP4, YHR100C, P38812); Taz1p (N1NWI7); Cld1p (N1P9W4); Mitochondrial distribution and morphology protein 35 (MDM35, YKL053C-A, O60200); Mitochondrial distribution and morphology protein 10 (MDM10, YAL010C, P18409); Maintenance of mitochondrial morphology protein 1 (MMM1, YLL006W, P41800); Mitochondrial distribution and morphology protein 34 (MDM34, YGL219C, P53083); Phosphatidate cytidylyltransferase, mitochondrial (TAM41, YGR046W, P53230); Protein UPS1, mitochondrial (UPS1, YLR193C, Q05776); Lysophosphatidic acid:oleoyl-CoA acyltransferase 1 (LOA1, YPR139C, Q06508); Mitochondrial distribution and morphology protein 12 (MDM12, YOL009C, Q92328)

Metabolites:
Coenzyme A; Glycerol 3-phosphate; Pyrophosphate; LPA(16:0/0:0); Cytidine triphosphate; Palmityl-CoA; Dihydroxyacetone phosphate; Cytidine monophosphate; NADPH; NADP; hexadec-2-enoyl-CoA; palmitoyl-CoA; hydron; water; phosphate; PA(16:0/16:1(9Z)); CL(12:0/14:1(9Z)/16:0/20:0); 1-MLCL(0:0/12:0/14:1(9Z)/16:0); 2-MLCL(12:0/14:1(9Z)/16:0/0:0); CDP-DG(12:0/14:1(9Z)); CDP-DG(16:0/20:0); PA(12:0/14:1(9Z)); PGP(16:0/16:0); PG(16:0/16:0); Glycerone phosphate

Pathway: Cardiolipin Biosynthesis CL(12:0/14:1(9Z)/16:0/20:0) (PW006642)